Path2Models BMID000000142372: Valine, leucine and isoleucine degradation
Organism: Staphylococcus aureus 08BA02176
18 reactions and 16 genes.
The model assigns no subsystems; reactions are grouped by the KEGG pathway of their KEGG reaction, so a group may be only a fragment of its pathway. Arrows are two-way because the pipeline did not curate directions.

1. acetyl-CoA:acetoacetyl-CoA C-acetyltransferase (thioester-hydrolysing, carboxymethyl-forming) (MNXR2982_i), EC 2.3.3.10, 4.1.3.5
   H(+) + CoA + (3S)-3-hydroxy-3-methylglutaryl-CoA(5-) <-> acetoacetyl-CoA(4-) + H2O + acetyl-CoA(4-)  (intracellular)
   Genes: C248_2603
   KEGG R01978

2. Acetyl-CoA:acetyl-CoA C-acetyltransferase (MNXR341_i), EC 2.3.1.16, 2.3.1.9
   CoA + acetoacetyl-CoA(4-) <-> 2 acetyl-CoA(4-)  (intracellular)
   Genes: C248_0409 or C248_0651
   KEGG R00238

3. R07599 (MNXR60443_i), EC 1.2.4.4
   2 H(+) + 3-methyl-2-oxobutanoate + Thiamine diphosphate <-> CO(2) + 2-Methyl-1-hydroxypropyl-TPP  (intracellular)
   Genes: C248_1559 or C248_1560
   KEGG R07599

4. R07600 (MNXR60444_i), EC 1.2.4.4
   H(+) + [Dihydrolipoyllysine-residue (2-methylpropanoyl)transferase] S-(2-methylpropanoyl)dihydrolipoyllysine + Thiamine diphosphate <-> 2-Methyl-1-hydroxypropyl-TPP + Enzyme N6-(lipoyl)lysine  (intracellular)
   Genes: C248_1559 or C248_1560
   KEGG R07600

5. enzyme N6-(dihydrolipoyl)lysine:NAD+ oxidoreductase (MNXR60456_i), EC 1.8.1.4
   H(+) + NADH(2-) + Enzyme N6-(lipoyl)lysine <-> dihydrolipoylprotein + NAD(+)  (intracellular)
   Genes: C248_1123 or C248_1561 or C248_1322 or C248_1323 or C248_1451 or C248_1452 or C248_1558 or C248_1559 or C248_1560 or C248_1120 or C248_1121 or C248_1122
   KEGG R07618

6. (S)-2-methylbutanoyl-CoA:enzyme N6-(dihydrolipoyl)lysine S-(2-methylbutanoyl)transferase (MNXR59455_i), EC 2.3.1.168
   dihydrolipoylprotein + 2-methylbutanoyl-CoA <-> CoA + [Dihydrolipoyllysine-residue (2-methylpropanoyl)transferase] S-(2-methylbutanoyl)dihydrolipoyllysine  (intracellular)
   Genes: C248_1558 or C248_1123 or C248_1559 or C248_1560 or C248_1561
   KEGG R03174

7. R07604 (MNXR60448_i), EC 1.2.4.4
   H(+) + [Dihydrolipoyllysine-residue (2-methylpropanoyl)transferase] S-(2-methylbutanoyl)dihydrolipoyllysine + Thiamine diphosphate <-> 2-Methyl-1-hydroxybutyl-TPP + Enzyme N6-(lipoyl)lysine  (intracellular)
   Genes: C248_1559 or C248_1560 or C248_1123 or C248_1558 or C248_1561
   KEGG R07604

8. R07603 (MNXR60447_i), EC 1.2.4.4
   2 H(+) + (S)-3-methyl-2-oxovalerate + Thiamine diphosphate <-> CO(2) + 2-Methyl-1-hydroxybutyl-TPP  (intracellular)
   Genes: C248_1559 or C248_1560 or C248_1123 or C248_1558 or C248_1561
   KEGG R07603

9. R07601 (MNXR60445_i), EC 1.2.4.4
   2 H(+) + 4-methyl-2-oxopentanoate + Thiamine diphosphate <-> CO(2) + 3-Methyl-1-hydroxybutyl-TPP  (intracellular)
   Genes: C248_1559 or C248_1560
   KEGG R07601

10. R07602 (MNXR60446_i), EC 1.2.4.4
   H(+) + [Dihydrolipoyllysine-residue (2-methylpropanoyl)transferase] S-(3-methylbutanoyl)dihydrolipoyllysine + Thiamine diphosphate <-> 3-Methyl-1-hydroxybutyl-TPP + Enzyme N6-(lipoyl)lysine  (intracellular)
   Genes: C248_1559 or C248_1560
   KEGG R07602

11. 2-methylpropanoyl-CoA:enzyme N6-(dihydrolipoyl)lysine S-(2-methylpropanoyl)transferase (MNXR15106_i), EC 2.3.1.168
   dihydrolipoylprotein + isobutyryl-CoA <-> CoA + [Dihydrolipoyllysine-residue (2-methylpropanoyl)transferase] S-(2-methylpropanoyl)dihydrolipoyllysine  (intracellular)
   Genes: C248_1558
   KEGG R02662

12. 3-methylbutanoyl-CoA:enzyme N6-(dihydrolipoyl)lysine S-(3-methylbutanoyl)transferase (MNXR15557_i), EC 2.3.1.168
   dihydrolipoylprotein + isovaleryl-CoA <-> CoA + [Dihydrolipoyllysine-residue (2-methylpropanoyl)transferase] S-(3-methylbutanoyl)dihydrolipoyllysine  (intracellular)
   Genes: C248_1558
   KEGG R04097

13. L-leucine:NAD+ oxidoreductase (deaminating) (MNXR5732_i), EC 1.4.1.9
   H(+) + NADH(2-) + NH4(+) + 4-methyl-2-oxopentanoate <-> L-leucine zwitterion + H2O + NAD(+)  (intracellular)
   Genes: C248_0629
   KEGG R01088

14. L-Leucine:2-oxoglutarate aminotransferase (MNXR31792_i), EC 2.6.1.42, 2.6.1.6, 2.6.1.67
   4-methyl-2-oxopentanoate + L-glutamate <-> L-leucine zwitterion + 2-oxoglutarate  (intracellular)
   Genes: C248_0629
   KEGG R01090

15. L-Valine:2-oxoglutarate aminotransferase (MNXR32586_i), EC 2.6.1.42, 2.6.1.6
   3-methyl-2-oxobutanoate + L-glutamate <-> L-valine zwitterion + 2-oxoglutarate  (intracellular)
   Genes: C248_0629
   KEGG R01214

16. L-Isoleucine:2-oxoglutarate aminotransferase (MNXR31743_i), EC 2.6.1.42, 2.6.1.67
   2-oxoglutarate + L-isoleucine zwitterion <-> (S)-3-methyl-2-oxovalerate + L-glutamate  (intracellular)
   Genes: C248_0629
   KEGG R02199

17. L-Isoleucine:oxygen oxidoreductase (deaminating) (MNXR5949_i), EC 1.4.3.2
   H2O + L-isoleucine zwitterion + dioxygen <-> NH4(+) + hydrogen peroxide + (S)-3-methyl-2-oxovalerate  (intracellular)
   Genes: C248_0629
   KEGG R02197

18. L-Valine:NAD+ oxidoreductase(deaminating) (MNXR14818_i), EC 1.4.1.23, 1.4.1.9
   H(+) + NADH(2-) + NH4(+) + 3-methyl-2-oxobutanoate <-> L-valine zwitterion + H2O + NAD(+)  (intracellular)
   Genes: C248_0629
   KEGG R01434

Genes: C248_1123, C248_1561, C248_1322, C248_1323, C248_1451, C248_1452, C248_1558, C248_1559, C248_1560, C248_1120, C248_1121, C248_1122, C248_0409, C248_0651, C248_2603, C248_0629